uracil degradation I (reductive) in an organism or community that the file does not name
Subsystem of SGB_010 (petemeng/metagenomics-best-practices), a genome-scale metabolic model of an organism or community that the file does not name. It holds 3 reactions and 2 genes.

reaction | equation | compartment | EC | gene rule | PMID
rxn01626_c0: 5,6-Dihydrouracil amidohydrolase | H2O + Hydrouracil => H+ + 3-Ureidopropanoate | cytosol | 3.5.2.2 | SGB_010__k141_30050_35 or SGB_010__k141_30050_36 | -
rxn02190_c0: 5,6-Dihydrothymine amidohydrolase | H2O + Dihydrothymine <=> H+ + 3-Ureidoisobutyrate | cytosol | 3.5.2.2 | SGB_010__k141_30050_35 or SGB_010__k141_30050_36 | -
rxn11755_c0: 5,6-dihydro-5-fluorouracil amidohydrolase | H2O + 5-Fluorodihydrouracil <=> H+ + 2-Fluoro-3-ureidopropionic acid | cytosol | 3.5.2.2 | SGB_010__k141_30050_35 or SGB_010__k141_30050_36 | -

Genes: SGB_010__k141_30050_35, SGB_010__k141_30050_36